EMBL GEMs Atlantibacter hermannii NBRC 105704: Putative Transporters
Organism: Atlantibacter hermannii NBRC 105704
3 reactions and 3 genes.
The model file names no subsystems; reactions are grouped by the subsystem or pathway that their identifiers have in BiGG, VMH, KEGG or MetaCyc, so a group may be only a fragment of its pathway.

- D-Galactarate [extracellular space] + H+ [extracellular space] ⇌ D-Galactarate [cytosol] + H+ [cytosol]. D-galactarte transport via proton symport, reversible, encoded by I6G45_RS02150.
- D-Glucarate [extracellular space] + H+ [extracellular space] ⇌ D-Glucarate [cytosol] + H+ [cytosol]. D-glucarate transport via proton symport, reversible, encoded by I6G45_RS02150 or I6G45_RS03490.
- H+ [extracellular space] + Phenylpropanoate [extracellular space] ⇌ H+ [cytosol] + Phenylpropanoate [cytosol]. 3-phenylpropionate transport via proton symport, reversible, encoded by I6G45_RS14880.

Genes: I6G45_RS02150, I6G45_RS03490, I6G45_RS14880